2702.101 (emmamglass/Gardnerella_Pangenome): Nicotinate and nicotinamide metabolism
Organism: Gardnerella vaginalis
12 reactions and 11 genes.
The model file names no subsystems; reactions are grouped by the subsystem or pathway that their identifiers have in BiGG, VMH, KEGG or MetaCyc, so a group may be only a fragment of its pathway.
The model names genes by KEGG entries, such as lxx:Lxx22580. These are probably homologs, not this organism's own genes.

- NAD + NADPH ⇌ NADH + NADP in the cytosol. Nad(P)(+) Transhydrogenase (B-Specific) (EC 1.6.1.1, 1.6.1.2, 1.6.1.3), encoded by lxx:Lxx22580.
- ATP + NAD ⇌ NADP + ADP + H+ in the cytosol. Rxnbwi-19.X (EC 2.7.1.23), encoded by gvg:HMPREF0421_20594.
- H2O + NAD → AMP + 2 H+ + Nicotinamide ribonucleotide in the cytosol. NAD diphosphatase (EC 3.6.1.22, 3.6.1.9), encoded by poc:NCTC13071_01717.
- ATP + Nicotinamide ribonucleotide ⇌ NAD + PPi in the cytosol. Atp:Nicotinamide-Nucleotide Adenylyltransferase, Nucleus (EC 2.7.7.1, 2.7.7.18), encoded by mul:MUL_3692 or gva:HMPREF0424_1016.
- H2O + Nicotinamide ribonucleotide ⇌ NH3 + Nicotinate ribonucleotide in the cytosol. Nicotinamide-D-ribonucleotide amidohydrolase (EC 3.5.1.42), encoded by gvg:HMPREF0421_20869.
- Nicotinate ribonucleotide + PPi ⇌ PRPP + Niacin in the cytosol. Nicotinate Phosphoribosyltransferase (EC 2.4.2.11), encoded by gva:HMPREF0424_0330 or aaxa:NCTC10138_01451.
- Nicotinamide + H2O ⇌ NH3 + Niacin in the cytosol. Nicotinamidase (EC 3.5.1.19, 3.5.1.4), encoded by tep:TepRe1_1603.
- Deamido-NAD + H2O ⇌ AMP + 2 H+ + Nicotinate ribonucleotide in the cytosol. Deamino-NAD+ nucleotidohydrolase (EC 3.6.1.22, 3.6.1.9), encoded by poc:NCTC13071_01717.
- ATP + Nicotinate ribonucleotide → PPi + Deamido-NAD in the cytosol. Atp:Nicotinamide-Nucleotide Adenylyltransferase, Nucleus (EC 2.7.7.1, 2.7.7.18), encoded by mul:MUL_3692 or gva:HMPREF0424_1016.
- H2O + ATP + L-Glutamine + Deamido-NAD → NAD + PPi + AMP + L-Glutamate + 2 H+ in the cytosol. Nad(+) Synthase (Glutamine-Hydrolysing) (EC 6.3.5.1), encoded by gva:HMPREF0424_0887.
- H2O + Nicotinate ribonucleotide → Nicotinate D-ribonucleoside + Phosphate in the cytosol. Nicotinate D-ribonucleotide phosphohydrolase (EC 3.1.3.5), encoded by bih:BIP78_1623.
- H2O + Nicotinamide ribonucleotide ⇌ N-Ribosylnicotinamide + Phosphate in the cytosol. Nicotinamide ribonucleotide phosphohydrolase (EC 3.1.3.5), encoded by bih:BIP78_1623.